TCA cycle IV (2-oxoglutarate decarboxylase) in an organism or community that the file does not name
Subsystem of ec042 (PaulineGHG/aucomana), a genome-scale metabolic model of an organism or community that the file does not name. It holds 9 reactions and 26 genes.

- (S)-malate <-> H2O + fumarate in the cytosol. fumarate hydratase class I, anaerobic, encoded by (EC042_1780) or (EC042_1779) or (EC042_4487) or (EC042_0749).
- an electron-transfer quinone + succinate <-> an electron-transfer quinol + fumarate in the cytosol. fumarate reductase, encoded by (EC042_4629) or (EC042_4630) or (EC042_0742) or (EC042_0741) or (EC042_0111) or (EC042_0739) or (EC042_4627) or (EC042_0740) or (EC042_4628).
- (S)-malate + NAD+ <-> H+ + oxaloacetate + NADH in the cytosol. NAD-dependent malic enzyme, encoded by (EC042_3521) or (EC042_1612) or (EC042_2451) or (EC042_0891) or (EC042_3881).
- acetyl-CoA + H2O + oxaloacetate -> citrate + CoA + H+ in the cytosol. citrate synthase, encoded by (EC042_0369) or (EC042_0737).
- citrate <-> cis-aconitate + H2O in the cytosol. aconitate hydratase 1 (citrate hydro-lyase 1), encoded by (EC042_1401) or (EC042_0117) or (EC042_0790).
- cis-aconitate + H2O <-> D-threo-isocitrate in the cytosol. cis-aconitate hydratase, encoded by (EC042_1401) or (EC042_0117) or (EC042_0790).
- D-threo-isocitrate + NADP+ <-> 2-oxoglutarate + CO2 + NADPH in the cytosol. isocitrate dehydrogenase [NADP], encoded by EC042_1207.
- 2-oxoglutarate + H+ -> succinate semialdehyde + CO2 in the cytosol. menaquinone biosynthesis protein [includes: 2-succinyl-6-hydroxy 2,4-cyclohexadiene-1-carboxylate synthase; 2-oxoglutarate decarboxylase], encoded by EC042_2508.
- succinate semialdehyde + H2O + NADP+ -> succinate + NADPH + 2 H+ in the cytosol. succinate-semialdehyde dehydrogenase [NADP+], encoded by EC042_2858.

Genes: EC042_1401, EC042_0117, EC042_0790, EC042_0369, EC042_0737, EC042_1780, EC042_1779, EC042_4487, EC042_0749, EC042_1207, EC042_3521, EC042_1612, EC042_2451, EC042_0891, EC042_3881, EC042_4629, EC042_4630, EC042_0742, EC042_0741, EC042_0111, EC042_0739, EC042_4627, EC042_0740, EC042_4628, EC042_2508, EC042_2858